Cardiolipin Biosynthesis CL(i-13:0/15:0/a-21:0/i-22:0) (SMP0311960)

Organism: Mus musculus
Category: Metabolite Pathway / Metabolic

Description:
Cardiolipin (CL) is an important component of the inner mitochondrial membrane where it constitutes about 20% of the total lipid composition. It is essential for the optimal function of numerous enzymes that are involved in mitochondrial energy metabolism (Wikipedia). Cardiolipin biosynthesis occurs mainly in the mitochondria, but there also exists an alternative synthesis route for CDP-diacylglycerol that takes place in the endoplasmic reticulum. This second route may supplement this pathway. All membrane-localized enzymes are coloured dark green in the image. First, dihydroxyacetone phosphate (or glycerone phosphate) from glycolysis is used by the cytosolic enzyme glycerol-3-phosphate dehydrogenase [NAD(+)] to synthesize sn-glycerol 3-phosphate. Second, the mitochondrial outer membrane enzyme glycerol-3-phosphate acyltransferase esterifies an acyl-group to the sn-1 position of sn-glycerol 3-phosphate to form 1-acyl-sn-glycerol 3-phosphate (lysophosphatidic acid or LPA). Third, the enzyme 1-acyl-sn-glycerol-3-phosphate acyltransferase converts LPA into phosphatidic acid (PA or 1,2-diacyl-sn-glycerol 3-phosphate) by esterifying an acyl-group to the sn-2 position of the glycerol backbone. PA is then transferred to the inner mitochondrial membrane to continue cardiolipin synthesis. Fourth, magnesium-dependent phosphatidate cytidylyltransferase catalyzes the conversion of PA into CDP-diacylglycerol. Fifth, CDP-diacylglycerol--glycerol-3-phosphate 3-phosphatidyltransferase synthesizes phosphatidylglycerophosphate (PGP). Sixth, phosphatidylglycerophosphatase and protein-tyrosine phosphatase dephosphorylates PGP to form phosphatidylglycerol (PG). Last, cardiolipin synthase catalyzes the synthesis of cardiolipin by transferring a phosphatidyl group from a second CDP-diacylglycerol to PG. It requires a divalent metal cation cofactor.

Reactions among these elements:
1. Dihydroxyacetone phosphate + NADH => Glycerol 3-phosphate + NAD; enzyme: Glycerol-3-phosphate dehydrogenase [NAD(+)], cytoplasmic (Gpd1)
2. Isotridecanoyl-CoA + Glycerol 3-phosphate => Coenzyme A + LysoPA(i-13:0/0:0); enzyme: Glycerol-3-phosphate acyltransferase

Proteins:
Glycerol-3-phosphate dehydrogenase [NAD(+)], cytoplasmic (Gpd1, P13707); Glycerol-3-phosphate dehydrogenase [NAD(+)], cytoplasmic (Gpd1, Q5DTS5); 1-Acyl-sn-glycerol-3-phosphate acyltransferase epsilon (Agpat5, Q9D1E8); 1-acyl-sn-glycerol-3-phosphate acyltransferase epsilon (Agpat5, Q8CGN6); Phosphatidate cytidylyltransferase 2 (Cds2, Q99L43); Phosphatidate cytidylyltransferase 2 (Cds2, Q6NSU1); CDP-diacylglycerol--glycerol-3-phosphate 3-phosphatidyltransferase, mitochondrial (Pgs1, Q8BHF7); CDP-diacylglycerol--glycerol-3-phosphate 3-phosphatidyltransferase, mitochondrial (Pgs1, Q8R4R7); Phosphatidylglycerophosphatase and protein-tyrosine phosphatase 1 (Ptpmt1, Q66GT5); Phosphatidylglycerophosphatase and protein-tyrosine phosphatase 1 (Ptpmt1, Q9D622); Glycerol-3-phosphate acyltransferase; Cardiolipin synthase

Genes in the diagram:
Gpam, Crls1

Metabolites:
CDP-DG(a-21:0/i-22:0); Coenzyme A; Cytidine monophosphate; Cytidine triphosphate; Dihydroxyacetone phosphate; Glycerol 3-phosphate; Hydrogen Ion; Isotridecanoyl-CoA; LysoPA(i-13:0/0:0); NAD; NADH; Pentadecanoyl-CoA; PG(16:0/16:0); Phosphate; Pyrophosphate; Water

References:
PMID 3027100, PMID 3755721, PMID 3015943, PMID 1721057, PMID 16682971, PMID 16141072